A KEGG organism pathway
Organism: Staphylococcus aureus subsp. aureus JH1 (MRSA/VSSA) (Prokaryotes > Bacteria > Bacilli > Staphylococcus)
Derived from the reference map by orthology, which does not show that the pathway is active here.

## Reaction sequence 1
1) GTP => 2,5-Diamino-6-(5-phospho-D-ribosylamino)pyrimidin-4(3H)-one. GTP + 4 H2O <=> Formate + 2,5-Diamino-6-(5-phospho-D-ribosylamino)pyrimidin-4(3H)-one + 2 Orthophosphate (R00425, EC 3.5.4.25). Catalysed by 3,4-dihydroxy 2-butanone 4-phosphate synthase / GTP cyclohydrolase II: SaurJH1_1856.
2) 2,5-Diamino-6-(5-phospho-D-ribosylamino)pyrimidin-4(3H)-one => 5-Amino-6-(5'-phosphoribosylamino)uracil. 2,5-Diamino-6-(5-phospho-D-ribosylamino)pyrimidin-4(3H)-one + H2O <=> 5-Amino-6-(5'-phosphoribosylamino)uracil + Ammonia (R03459, EC 3.5.4.26). Catalysed by diaminohydroxyphosphoribosylaminopyrimidine deaminase / 5-amino-6-(5-phosphoribosylamino)uracil reductase: SaurJH1_1858.
3) 5-Amino-6-(5'-phosphoribosylamino)uracil => 5-Amino-6-(5'-phospho-D-ribitylamino)uracil. 5-Amino-6-(5'-phospho-D-ribitylamino)uracil + NADP+ <=> 5-Amino-6-(5'-phosphoribosylamino)uracil + NADPH + H+ (R03458, EC 1.1.1.193). Catalysed by diaminohydroxyphosphoribosylaminopyrimidine deaminase / 5-amino-6-(5-phosphoribosylamino)uracil reductase: SaurJH1_1858.
4) 5-Amino-6-(5'-phospho-D-ribitylamino)uracil => 5-Amino-6-(1-D-ribitylamino)uracil. 5-Amino-6-(5'-phospho-D-ribitylamino)uracil + H2O <=> 5-Amino-6-(1-D-ribitylamino)uracil + Orthophosphate (R07280, EC 3.1.3.104). Catalysed by 5-amino-6-(5-phospho-D-ribitylamino)uracil phosphatase: SaurJH1_0990.
5) New starting compound: D-Ribulose 5-phosphate => L-3,4-Dihydroxybutan-2-one 4-phosphate. D-Ribulose 5-phosphate <=> L-3,4-Dihydroxybutan-2-one 4-phosphate + Formate (R07281, EC 4.1.99.12). Catalysed by 3,4-dihydroxy 2-butanone 4-phosphate synthase / GTP cyclohydrolase II: SaurJH1_1856.
6) 5-Amino-6-(1-D-ribitylamino)uracil + L-3,4-Dihydroxybutan-2-one 4-phosphate => 6,7-Dimethyl-8-(D-ribityl)lumazine. 5-Amino-6-(1-D-ribitylamino)uracil + L-3,4-Dihydroxybutan-2-one 4-phosphate <=> 6,7-Dimethyl-8-(D-ribityl)lumazine + 2 H2O + Orthophosphate (R04457, EC 2.5.1.78). Catalysed by 6,7-dimethyl-8-ribityllumazine synthase: SaurJH1_1855.
7) 6,7-Dimethyl-8-(D-ribityl)lumazine => Riboflavin. 2 6,7-Dimethyl-8-(D-ribityl)lumazine <=> Riboflavin + 5-Amino-6-(1-D-ribitylamino)uracil (R00066, EC 2.5.1.9). Catalysed by riboflavin synthase: SaurJH1_1857.
8) Riboflavin => FMN. ATP + Riboflavin <=> ADP + FMN (R00549, EC 2.7.1.26). Catalysed by riboflavin kinase / FMN adenylyltransferase: SaurJH1_1358.
9) FMN => FAD. ATP + FMN <=> Diphosphate + FAD (R00161, EC 2.7.7.2). Catalysed by riboflavin kinase / FMN adenylyltransferase: SaurJH1_1358.

## Further reactions
- FMN => Reduced FMN. Reduced FMN + NADP+ <=> FMN + NADPH + H+ (R05706, EC 1.5.1.38). Catalysed by FMN reductase: SaurJH1_0398; FMN reductase (NADPH): SaurJH1_0441.
- Dimethylallyl diphosphate => Dimethylallyl phosphate. Dimethylallyl diphosphate + H2O <=> Dimethylallyl phosphate + Orthophosphate (R12896, EC 3.6.1.-). Catalysed by ADP-ribose diphosphatase: SaurJH1_1587.
- Prenol => Dimethylallyl phosphate. Prenol + ATP <=> Dimethylallyl phosphate + ADP (R12897, EC 2.7.1.-). Catalysed by hydroxyethylthiazole kinase: SaurJH1_2167.

Name of this pathway: Riboflavin metabolism - Staphylococcus aureus subsp. aureus JH1 (MRSA/VSSA)
KEGG pathway sah00740
Class: Metabolism > Metabolism of cofactors and vitamins

## Modules complete in this genome
- Riboflavin biosynthesis, plants and bacteria, GTP => riboflavin/FMN/FAD (M00125)
